Pyrimidine metabolism in Streptococcus suis SC84
Subsystem of 568813.3 (emmamglass/PATHGENN), a genome-scale metabolic model of Streptococcus suis SC84. It holds 68 reactions and 57 genes.
The model file names no subsystems; reactions are grouped by the subsystem or pathway that their identifiers have in BiGG, VMH, KEGG or MetaCyc, so a group may be only a fragment of its pathway.
Identifiers like stj:SALIVA_0753 are KEGG genes, often of other species, which seem to stand in for this genome's matching genes.

1. 3-Hydroxypropionate:Nadp+ Oxidoreductase, EC 1.1.1.-, 1.1.1.298
   Hydracrylic acid + NADP <=> 3-Oxopropanoate + NADPH + H+  (cytosol)
   Genes: stj:SALIVA_0753

2. CARBPSYN-RXN, EC 6.3.5.5
   L-Glutamine + H2O + 2 ATP + H2CO3 => Carbamoylphosphate + 2 ADP + Phosphate + L-Glutamate + 2 H+  (cytosol)
   Genes: haxi:HAALTHF_04080n or ssu:SSU05_0791 or ttk:TST_1061 or ssu:SSU05_0792

3. ASPCARBTRANS-RXN, EC 2.1.3.2
   L-Aspartate + Carbamoylphosphate => N-Carbamoyl-L-aspartate + Phosphate + H+  (cytosol)
   Genes: ssb:SSUBM407_1097 or smag:AN936_04810

4. Dihydroorotase, EC 3.5.2.3
   H+ + N-Carbamoyl-L-aspartate <=> H2O + S-Dihydroorotate  (cytosol)
   Genes: ssb:SSUBM407_0917

5. (S)-Dihydroorotate:Nad+ Oxidoreductase, EC 1.3.1.14, 1.3.3.2
   S-Dihydroorotate + NAD <=> Orotate + NADH + H+  (cytosol)
   Genes: ssb:SSUBM407_0911 or cob:COB47_1173

6. OPRT, EC 2.4.2.10
   Orotidylic acid + PPi + H+ <=> PRPP + Orotate  (cytosol)
   Genes: ssi:SSU0864

7. UMP diphosphorylase, EC 2.4.2.9
   Uracil + PRPP => PPi + H+ + UMP  (cytosol)
   Genes: ssb:SSUBM407_1098 or ssb:SSUBM407_1444

8. Rxnqt-4150, EC 3.1.3.5
   UMP + H2O => Phosphate + Uridine  (cytosol)
   Genes: sgo:SGO_0096 or bih:BIP78_1623 or ssb:SSUBM407_1432 or ssb:SSUBM407_1966 or tco:Theco_1499 or ssb:SSUBM407_0918 or sgg:SGGBAA2069_c11720 or bcir:C2I06_22655

9. Cytidine Deaminase, EC 3.5.4.5
   Cytidine + H2O + H+ <=> Uridine + NH3  (cytosol)
   Genes: fpr:FP2_09840 or sagp:V193_04415 or ssb:SSUBM407_0848

10. Uridine:Phosphate Alpha-D-Ribosyltransferase, EC 2.4.2.2, 2.4.2.3
   Phosphate + Uridine <=> Uracil + Ribose 1-phosphate  (cytosol)
   Genes: ssb:SSUBM407_0846 or ssb:SSUBM407_1142

11. deoxyuridine:orthophosphate 2-deoxy-D-ribosyltransferase, EC 2.4.2.1, 2.4.2.23, 2.4.2.3
   Phosphate + Deoxyuridine <=> Uracil + deoxyribose-1-phosphate  (cytosol)
   Genes: ssb:SSUBM407_0846 or ssb:SSUBM407_1142 or ssb:SSUBM407_1344 or ssb:SSUBM407_1343 or ssa:SSA_2046

12. Thymidine:Phosphate Deoxy-Alpha-D-Ribosyltransferase, EC 2.4.2.2, 2.4.2.4
   Phosphate + Thymidine <=> Thymine + deoxyribose-1-phosphate  (cytosol)
   Genes: ssb:SSUBM407_0846

13. Cytidine:orthophosphate alpha-D-ribosyltransferase, EC 2.4.2.2
   Cytosine + Ribose 1-phosphate => Phosphate + Cytidine  (cytosol)
   Genes: ssb:SSUBM407_0846

14. dCTP:cytidine 5'-phosphotransferase, EC 2.7.1.48
   dCTP + Cytidine <=> CMP + H+ + dCDP  (cytosol)
   Genes: ssb:SSUBM407_1521

15. dCDP nucleotidohydrolase, EC 3.6.1.12, 3.6.1.6
   dCDP + H2O => dCMP + Phosphate + 2 H+  (cytosol)
   Genes: kqi:F1D05_37575

16. 5'-Nucleotidase (Dcmp), EC 3.1.3.-, 3.1.3.5
   H2O + dCMP => Phosphate + Deoxycytidine  (cytosol)
   Genes: sgo:SGO_0096 or bih:BIP78_1623 or ssb:SSUBM407_1432 or ssb:SSUBM407_1966 or tco:Theco_1499 or ssb:SSUBM407_0918 or sgg:SGGBAA2069_c11720 or bcir:C2I06_22655

17. Deoxycytidine aminohydrolase, EC 3.5.4.14, 3.5.4.5
   Deoxycytidine + H2O + H+ <=> Deoxyuridine + NH3  (cytosol)
   Genes: fpr:FP2_09840 or sagp:V193_04415 or ssb:SSUBM407_0848

18. ATP:deoxyuridine 5'-phosphotransferase, EC 2.7.1.21
   ATP + Deoxyuridine <=> ADP + H+ + dUMP  (cytosol)
   Genes: ssb:SSUBM407_1046

19. 5,10-Methylenetetrahydrofolate:dUMP C-methyltransferase, EC 2.1.1.45
   5-10-Methylenetetrahydrofolate + dUMP => dTMP + Dihydrofolate  (cytosol)
   Genes: ssb:SSUBM407_1057

20. 5'-nucleotidase (dTMP), EC 3.1.3.35, 3.1.3.5
   H2O + dTMP => Thymidine + Phosphate  (cytosol)
   Genes: sgo:SGO_0096 or bih:BIP78_1623 or ssb:SSUBM407_1432 or ssb:SSUBM407_1966 or tco:Theco_1499 or ssb:SSUBM407_0918 or sgg:SGGBAA2069_c11720 or bcir:C2I06_22655

21. ATP:thymidine 5'-phosphotransferase, EC 2.7.1.21
   Thymidine + ATP <=> dTMP + ADP + H+  (cytosol)
   Genes: ssb:SSUBM407_1046

22. Thymidylate Kinase, EC 2.7.4.12, 2.7.4.13, 2.7.4.9
   ATP + H+ + dTMP <=> ADP + dTDP  (cytosol)
   Genes: ssb:SSUBM407_1207

23. dTTP:cytidine 5'-phosphotransferase, EC 2.7.1.48
   TTP + Cytidine <=> dTDP + CMP + H+  (cytosol)
   Genes: ssb:SSUBM407_1521

24. dTTP:uridine 5'-phosphotransferase, EC 2.7.1.48
   Uridine + TTP <=> H+ + UMP + dTDP  (cytosol)
   Genes: ssb:SSUBM407_1521

25. ITP:uridine 5'-phosphotransferase, EC 2.7.1.48
   ITP + Uridine <=> IDP + H+ + UMP  (cytosol)
   Genes: ssb:SSUBM407_1521

26. ITP:cytidine 5'-phosphotransferase, EC 2.7.1.48
   ITP + Cytidine <=> CMP + H+ + IDP  (cytosol)
   Genes: ssb:SSUBM407_1521

27. dUTP:uridine 5'-phosphotransferase, EC 2.7.1.48
   Uridine + dUTP <=> H+ + UMP + dUDP  (cytosol)
   Genes: ssb:SSUBM407_1521

28. dGTP:uridine 5'-phosphotransferase, EC 2.7.1.48
   dGTP + Uridine <=> H+ + UMP + dGDP  (cytosol)
   Genes: ssb:SSUBM407_1521

29. GTP:uridine 5'-phosphotransferase, EC 2.7.1.48
   GTP + Uridine <=> GDP + H+ + UMP  (cytosol)
   Genes: ssb:SSUBM407_1521

30. UTP:uridine 5'-phosphotransferase, EC 2.7.1.48
   UTP + Uridine <=> UDP + H+ + UMP  (cytosol)
   Genes: ssb:SSUBM407_1521

31. dCTP:uridine 5'-phosphotransferase, EC 2.7.1.48
   Uridine + dCTP <=> H+ + UMP + dCDP  (cytosol)
   Genes: ssb:SSUBM407_1521

32. ATP:uridine 5'-phosphotransferase, EC 2.7.1.48
   ATP + Uridine <=> ADP + H+ + UMP  (cytosol)
   Genes: ssb:SSUBM407_1521

33. dATP:uridine 5'-phosphotransferase, EC 2.7.1.48
   dATP + Uridine <=> H+ + UMP + dADP  (cytosol)
   Genes: ssb:SSUBM407_1521

34. Ump Kinase, EC 2.7.4.14, 2.7.4.22, 2.7.4.4
   ATP + H+ + UMP <=> ADP + UDP  (cytosol)
   Genes: ssu:SSU05_1271 or ssi:SSU1160

35. dATP:cytidine 5'-phosphotransferase, EC 2.7.1.48
   dATP + Cytidine <=> CMP + H+ + dADP  (cytosol)
   Genes: ssb:SSUBM407_1521

36. 2'-Deoxycytidine diphosphate:oxidized-thioredoxin 2'-oxidoreductase, EC 1.17.4.1
   CDP + trdrd <=> H2O + dCDP + trdox  (cytosol)
   Genes: abi:Aboo_1160 or ssb:SSUBM407_0740 or jpo:G7058_09485 or thm:CL1_0862 or ssb:SSUBM407_0742

37. Cytidylate Kinase, EC 2.7.4.14, 2.7.4.25
   ATP + H+ + dCMP <=> ADP + dCDP  (cytosol)
   Genes: ssu:SSU05_1271

38. Dcdp Phosphotransferase, EC 2.7.4.6
   ATP + dCDP <=> ADP + dCTP  (cytosol)
   Genes: ssb:SSUBM407_1052

39. dCTP nucleotidohydrolase, EC 3.6.1.12, 3.6.1.65, 3.6.1.9
   dCTP + H2O => PPi + 2 H+ + dCMP  (cytosol)
   Genes: kqi:F1D05_37575

40. Dcmp Aminohydrolase, EC 3.5.4.12
   H2O + H+ + dCMP <=> NH3 + dUMP  (cytosol)
   Genes: ssb:SSUBM407_1512

41. 5'-Nucleotidase (Dump), EC 3.1.3.5
   H2O + dUMP => Phosphate + Deoxyuridine  (cytosol)
   Genes: sgo:SGO_0096 or bih:BIP78_1623 or ssb:SSUBM407_1432 or ssb:SSUBM407_1966 or tco:Theco_1499 or ssb:SSUBM407_0918 or sgg:SGGBAA2069_c11720 or bcir:C2I06_22655

42. ATP:dUMP phosphotransferase, EC 2.7.4.4, 2.7.4.9
   ATP + H+ + dUMP <=> ADP + dUDP  (cytosol)
   Genes: ssb:SSUBM407_1207

43. 2'-Deoxyuridine 5'-diphosphate:oxidized-thioredoxin, EC 1.17.4.1
   UDP + trdrd <=> dUDP + H2O + trdox  (cytosol)
   Genes: abi:Aboo_1160 or ssb:SSUBM407_0740 or jpo:G7058_09485 or thm:CL1_0862 or ssb:SSUBM407_0742

44. dUTP:cytidine 5'-phosphotransferase, EC 2.7.1.48
   dUTP + Cytidine <=> CMP + H+ + dUDP  (cytosol)
   Genes: ssb:SSUBM407_1521

45. Dudp Phosphotransferase, EC 2.7.4.6
   ATP + dUDP <=> ADP + dUTP  (cytosol)
   Genes: ssb:SSUBM407_1052

46. Dutp Pyrophosphatase, EC 3.6.1.19, 3.6.1.23
   dUTP + H2O => PPi + 2 H+ + dUMP  (cytosol)
   Genes: ssb:SSUBM407_1590 or ssb:SSUBM407_1893 or ntr:B0W44_04475

47. Thioredoxin Reductase (Nadph), EC 1.6.4.5, 1.8.1.9
   trdox + NADPH + H+ <=> trdrd + NADP  (cytosol)
   Genes: upi:EJG51_003790 or mhad:B586_16720 or ssu:SSU05_1737 or dmt:DESME_05520 or ran:Riean_0106

48. dGTP:cytidine 5'-phosphotransferase, EC 2.7.1.48
   dGTP + Cytidine <=> CMP + H+ + dGDP  (cytosol)
   Genes: ssb:SSUBM407_1521

49. Dtdp Phosphotransferase, EC 2.7.4.6
   ATP + dTDP <=> ADP + TTP  (cytosol)
   Genes: ssb:SSUBM407_1052

50. UTP:cytidine 5'-phosphotransferase, EC 2.7.1.48
   UTP + Cytidine <=> UDP + CMP + H+  (cytosol)
   Genes: ssb:SSUBM407_1521

51. ATP:cytidine 5'-phosphotransferase, EC 2.7.1.-, 2.7.1.213, 2.7.1.48
   ATP + Cytidine <=> ADP + CMP + H+  (cytosol)
   Genes: ssb:SSUBM407_1521

52. GTP:cytidine 5'-phosphotransferase, EC 2.7.1.-, 2.7.1.48
   GTP + Cytidine <=> GDP + CMP + H+  (cytosol)
   Genes: ssb:SSUBM407_1521

53. Dihydroorotate Dehydrogenase (Ambiguous), EC 1.3.3.1, 1.3.98.1
   O2 + S-Dihydroorotate => H2O2 + Orotate  (cytosol)
   Genes: ssb:SSUBM407_0226

54. Cytidine-5'-Monophosphate Phosphohydrolase, EC 3.1.3.5, 3.1.3.91
   CMP + H2O => Phosphate + Cytidine  (cytosol)
   Genes: sgo:SGO_0096 or bih:BIP78_1623 or ssb:SSUBM407_1432 or ssb:SSUBM407_1966 or tco:Theco_1499 or ssb:SSUBM407_0918 or sgg:SGGBAA2069_c11720 or bcir:C2I06_22655

55. Cytidylate Kinase, EC 2.7.4.14, 2.7.4.25
   ATP + CMP + H+ <=> ADP + CDP  (cytosol)
   Genes: ssu:SSU05_1271

56. ATP:CDP phosphotransferase, EC 2.7.4.6
   ATP + CDP <=> ADP + CTP  (cytosol)
   Genes: ssb:SSUBM407_1052

57. ODCase, EC 4.1.1.23
   H+ + Orotidylic acid => CO2 + UMP  (cytosol)
   Genes: ssb:SSUBM407_0912

58. (Z)-3-ureidoacrylate-peracid amidohydrolase, EC 3.5.1.-, 3.5.1.110
   (2Z)-3-(carbamoylamino)prop-2-eneperoxoic acid + H2O <=> (2Z)-3-aminoprop-2-eneperoxoic acid + H+ + Carbamate  (cytosol)
   Genes: pig:EGT29_02725

59. Ureidoacrylate Amidohydrolase, EC 3.5.1.110
   (2Z)-3-(carbamoylamino)prop-2-enoate + H2O => (2Z)-3-aminoprop-2-enoate + H+ + Carbamate  (cytosol)
   Genes: pig:EGT29_02725

60. 2',3'-Cyclic UMP 3'-nucleotidohydrolase, EC 3.1.4.16
   2',3'-Cyclic UMP + H2O <=> 3'-UMP + H+  (cytosol)
   Genes: ssb:SSUBM407_1949 or ssb:SSUBM407_0918 or bcir:C2I06_22655

61. 3'-nucleotidase (3'-UMP), EC 3.1.3.6
   H2O + 3'-UMP => Phosphate + Uridine  (cytosol)
   Genes: ssb:SSUBM407_1949 or ssb:SSUBM407_0918 or bcir:C2I06_22655

62. 2',3'-Cyclic CMP 3'-nucleotidohydrolase, EC 3.1.4.16
   2',3'-Cyclic CMP + H2O <=> 3'-CMP + H+  (cytosol)
   Genes: ssb:SSUBM407_1949 or ssb:SSUBM407_0918 or bcir:C2I06_22655

63. 3'-nucleotidase (3'-cMP), EC 3.1.3.6
   H2O + 3'-CMP => Phosphate + Cytidine  (cytosol)
   Genes: ssb:SSUBM407_1949 or ssb:SSUBM407_0918 or bcir:C2I06_22655

64. P1,P4-Bis(5'-Uridyl)-Tetraphosphate Uridylohydrolase, EC 3.6.1.17
   UppppU + H2O => UTP + H+ + UMP  (cytosol)
   Genes: pyw:PYWP30_01139

65. CTP synthase, EC 6.3.4.2
   H2O + ATP + L-Glutamine + UTP => ADP + Phosphate + L-Glutamate + CTP + 2 H+  (cytosol)
   Genes: ssb:SSUBM407_0301

66. Utp:Ammonia Ligase (Adp-Forming), EC 6.3.4.2
   ATP + NH3 + UTP => ADP + Phosphate + CTP + 2 H+  (cytosol)
   Genes: ssb:SSUBM407_0301

67. ATP:UDP phosphotransferase, EC 2.7.4.6
   ATP + UDP <=> ADP + UTP  (cytosol)
   Genes: ssb:SSUBM407_1052

68. Atp:2'-Deoxy-5-Hydroxymethylcytidine-5'-Diphosphate Phosphotransferase, EC 2.7.4.6
   2'-Deoxy-5-hydroxymethylcytidine-5'-diphosphate + ATP <=> 2'-Deoxy-5-hydroxymethylcytidine-5'-triphosphate + ADP  (cytosol)
   Genes: ssb:SSUBM407_1052

Genes: stj:SALIVA_0753, fpr:FP2_09840, sagp:V193_04415, ssb:SSUBM407_0848, ssb:SSUBM407_0911, cob:COB47_1173, upi:EJG51_003790, mhad:B586_16720, ssu:SSU05_1737, dmt:DESME_05520, ran:Riean_0106, kqi:F1D05_37575, ssb:SSUBM407_1057, abi:Aboo_1160, ssb:SSUBM407_0740, jpo:G7058_09485, thm:CL1_0862, ssb:SSUBM407_0742, ssb:SSUBM407_1590, ssb:SSUBM407_1893, ntr:B0W44_04475, haxi:HAALTHF_04080n, ssu:SSU05_0791, ttk:TST_1061, ssu:SSU05_0792, sgo:SGO_0096, bih:BIP78_1623, ssb:SSUBM407_1432, ssb:SSUBM407_1966, tco:Theco_1499, ssb:SSUBM407_0918, sgg:SGGBAA2069_c11720, bcir:C2I06_22655, ssb:SSUBM407_0301, ssb:SSUBM407_0846, ssb:SSUBM407_1142, ssb:SSUBM407_1344, ssb:SSUBM407_1343, ssa:SSA_2046, ssb:SSUBM407_1521, ssb:SSUBM407_1097, smag:AN936_04810, ssb:SSUBM407_0226, ssu:SSU05_1271, ssi:SSU1160, ssi:SSU0864, ssb:SSUBM407_0912, ssb:SSUBM407_1046, ssb:SSUBM407_1098, ssb:SSUBM407_1444, pig:EGT29_02725, ssb:SSUBM407_1949, ssb:SSUBM407_1512, pyw:PYWP30_01139, ssb:SSUBM407_1052, ssb:SSUBM407_0917, ssb:SSUBM407_1207